Lactobacillus crispatus strain UMNLC13 (Tjmoutinho/Lactobacillus): Ubiquinone and other terpenoid-quinone biosynthesis
Organism: Lactobacillus crispatus
7 reactions and 1 gene.
The model file names no subsystems; reactions are grouped by the subsystem or pathway that their identifiers have in BiGG, VMH, KEGG or MetaCyc, so a group may be only a fragment of its pathway.

reaction | equation | compartment | EC | gene rule | PMID
L-Tyrosine:2-oxoglutarate aminotransferase | 2-Oxoglutarate + L-Tyrosine <=> L-Glutamate + p-hydroxyphenylpyruvate | cytosol | 2.6.1.1, 2.6.1.5, 2.6.1.57 | 47770__SBML_DOTMSBML_DOT__peg_._351 | -
S-adenosyl-L-methionine:3-(all-trans-octaprenyl)benzene-1,2-diol 2-O-methyltransferase | S-Adenosyl-L-methionine + 2-Octaprenyl-6-hydroxyphenol => S-Adenosyl-homocysteine + H+ + 2-Octaprenyl-6-methoxyphenol | cytosol | 2.1.1.222 | - | -
all-trans-octaprenyl-diphosphate:4-hydroxybenzoate 3-octaprenyltransferase | 4-Hydroxybenzoate + Farnesylfarnesylgeraniol => PPi + H+ + 3-Octaprenyl-4-hydroxybenzoate | cytosol | 2.5.1.-, 2.5.1.39 | - | -
3-octaprenyl-4-hydroxybenzoate carboxy-lyase | H+ + 3-Octaprenyl-4-hydroxybenzoate => CO2 + 2-Octaprenylphenol | cytosol | 4.1.1.- | - | -
rxn03397_c | S-Adenosyl-L-methionine + 2-Octaprenyl-6-methoxy-1,4-benzoquinone => S-Adenosyl-homocysteine + H+ + 2-Octaprenyl-3-methyl-6-methoxy-1,4-benzoquinone | cytosol | 2.1.1.201 | - | -
2-Octaprenyl-3-methyl-6-methoxy-1,4-benzoquinone ,NADPH2:oxygen oxidoreductase | NADPH + O2 + H+ + 2-Octaprenyl-3-methyl-6-methoxy-1,4-benzoquinone => H2O + NADP + 2-Octaprenyl-3-methyl-5-hydroxy-6-methoxy-1,4-benzoquinone | cytosol | 1.14.13.- | - | -
3-demethylubiquinone-9 3-o-methyltransferase | S-Adenosyl-L-methionine + 2-Octaprenyl-3-methyl-5-hydroxy-6-methoxy-1,4-benzoquinone => S-Adenosyl-homocysteine + H+ + Ubiquinone-8 | cytosol | 2.1.1.64 | - | -